Glutathione metabolism in Prevotella sp. UBA6836
Subsystem of 1947196.0 (lanl/friendlyNets), a genome-scale metabolic model of Prevotella sp. UBA6836. It holds 3 reactions and 2 genes.
The model file names no subsystems; reactions are grouped by the subsystem or pathway that their identifiers have in BiGG, VMH, KEGG or MetaCyc, so a group may be only a fragment of its pathway.

1. Glutathione:hydrogen-peroxide oxidoreductase (rxn00205_c0), EC 1.11.1.9
   2 GSH + H2O2 => Oxidized glutathione + 2 H2O  (cytosol)
   Genes: MCX4293128.1

2. glutathione gamma-glutamylaminopeptidase (rxn00350_c0), EC 2.3.2.2, 3.4.19.13
   H2O + GSH => L-Glutamate + Cys-Gly  (cytosol)

3. L-cysteinylglycine dipeptidase (rxn00650_c0), EC 3.4.11.1, 3.4.11.2, 3.4.11.23
   Cys-Gly + H2O <=> Glycine + L-Cysteine  (cytosol)
   Genes: MCX4294205.1